100_or_mb1_mdr_rdr_dp_mb2_lib_bz_fix (JorgeAEP/JorgeEspejel_MasterThesis): Glycine and Serine Metabolism
Organism: an organism or community that the file does not name
11 reactions and 12 genes.
The model file names no subsystems; reactions are grouped by the subsystem or pathway that their identifiers have in BiGG, VMH, KEGG or MetaCyc, so a group may be only a fragment of its pathway.

1. 4-hydroxy-L-threonine aldolase
   4-Hydroxy-L-threonine <=> Glycolaldehyde + Glycine  (cytosol)

2. Glycine hydroxymethyltransferase, reversible, EC 2.1.2.1
   L-Serine + 5,6,7,8-Tetrahydrofolate <=> Glycine + H2O + 5,10-Methylenetetrahydrofolate  (cytosol)
   Genes: DNMBOK_02439
   Rhea 15481, 15482; KEGG R00945; MetaNetX MNXR100142

3. Glycine C-acetyltransferase, EC 2.3.1.29, 2.3.1.37
   Acetyl-CoA + Glycine <=> L-2-Amino-3-oxobutanoate + CoA  (cytosol)
   Genes: DNMBOK_00208 or DNMBOK_00325 or DNMBOK_02089
   Rhea 20736, 20737; KEGG R00371; MetaNetX MNXR100313

4. D-serine dehydrogenase
   NADP+ + D-Serine <=> 2-Aminomalonate semialdehyde + H+ + NADPH  (cytosol)
   Genes: DNMBOK_00225 or DNMBOK_03717
   Rhea 30107, 30108; MetaNetX MNXR97797

5. L-serine dehydrogenase, EC 1.1.1.276
   NADP+ + L-Serine <=> 2-Aminomalonate semialdehyde + H+ + NADPH  (cytosol)
   Genes: DNMBOK_00225 or DNMBOK_03717
   Rhea 21596, 21597; KEGG R06126; MetaNetX MNXR101242

6. Glycerate kinase, EC 2.7.1.165, 2.7.1.31
   ATP + (R)-Glycerate => D-Glycerate 2-phosphate + ADP + H+  (cytosol)
   Rhea 27377, 27378; KEGG R08572; MetaNetX MNXR100329

7. Phosphoglycerate dehydrogenase, EC 1.1.1.95
   3-Phospho-D-glycerate + NAD+ => 3-Phosphohydroxypyruvate + H+ + NADH  (cytosol)
   Genes: DNMBOK_00360 or DNMBOK_02129
   Rhea 12641, 12642; KEGG R01513; MetaNetX MNXR102527

8. Phosphoserine transaminase, EC 2.6.1.52
   3-Phosphohydroxypyruvate + L-Glutamate => 2-Oxoglutarate + O-Phospho-L-serine  (cytosol)
   Genes: DNMBOK_02131
   Rhea 14329, 14330; KEGG R04173; MetaNetX MNXR103225

9. Phosphoserine phosphatase (L-serine), EC 3.1.3.3
   H2O + O-Phospho-L-serine => Phosphate + L-Serine  (cytosol)
   Genes: DNMBOK_01246
   Rhea 21208, 21209; KEGG R00582; MetaNetX MNXR103260

10. L-serine deaminase, EC 4.3.1.15, 4.3.1.17, 4.3.1.19
   L-Serine => Ammonium + Pyruvate  (cytosol)
   Genes: DNMBOK_04174
   Rhea 19169, 19170; KEGG R00220, R00223; MetaNetX MNXR104339

11. L-threonine dehydrogenase, EC 1.1.1.103
   NAD+ + L-Threonine => L-2-Amino-3-oxobutanoate + H+ + NADH  (cytosol)
   Genes: DNMBOK_00709
   Rhea 13161, 13162; KEGG R01465; MetaNetX MNXR103402

Genes: DNMBOK_00225, DNMBOK_03717, DNMBOK_02439, DNMBOK_00208, DNMBOK_00325, DNMBOK_02089, DNMBOK_00360, DNMBOK_02129, DNMBOK_02131, DNMBOK_01246, DNMBOK_04174, DNMBOK_00709